KBase model GCF_000299335.2: Peptidoglycan biosynthesis
Organism: Isoalcanivorax pacificus W11-5
7 reactions and 5 genes.
The model file names no subsystems; reactions are grouped by the subsystem or pathway that their identifiers have in BiGG, VMH, KEGG or MetaCyc, so a group may be only a fragment of its pathway.

1. Undecaprenyl-diphosphate phosphohydrolase (rxn03901_c0), EC 3.6.1.27
   H2O + Bactoprenyl diphosphate → Phosphate + 2 H+ + Undecaprenylphosphate  (cytosol)
   Genes: S7S_RS12320
   KEGG R05627

2. UDPMurAc(oyl-L-Ala-D-gamma-Glu-L-Lys-D-Ala-D-Ala):undecaprenyl-phosphate phospho-N-acetylmuramoyl-pentapeptide-transferase (rxn03903_c0), EC 2.7.8.13
   Undecaprenylphosphate + UDPMurAc(oyl-L-Ala-D-gamma-Glu-L-Lys-D-Ala-D-Ala) ⇌ UMP + MurAc(oyl-L-Ala-D-gamma-Glu-L-Lys-D-Ala-D-Ala)-diphospho- undecaprenol  (cytosol)
   Genes: S7S_RS04815
   KEGG R05629

3. UDP-N-acetylmuramoyl-L-alanyl-gamma-D-glutamyl-meso-2,6-diaminopimeloyl-D-alanyl-D-alanine:undecaprenyl-phosphate phospho-N-acetylmuramoyl-pentapeptide-transferase (rxn03904_c0), EC 2.7.8.13
   Undecaprenylphosphate + UDP-N-acetylmuramoyl-L-alanyl-D-glutamyl-6-carboxy-L-lysyl-D-alanyl- D-alanine ⇌ UMP + Undecaprenyl-diphospho-N-acetylmuramoyl-L-alanyl-D-glutamyl-meso-2-6-diaminopimeloyl-D-alanyl-D-alanine  (cytosol)
   Genes: S7S_RS04815
   KEGG R05630

4. UDP-N-acetyl-D-glucosamine:undecaprenyl-diphospho-N-acetylmuramoyl-L-alanyl-gamma-D-glutamyl-meso-2,6-diaminopimeloyl-D-alanyl-D-alanine 4-beta-N-acetylglucosaminlytransferase (rxn03408_c0), EC 2.4.1.227
   UDP-N-acetylglucosamine + Undecaprenyl-diphospho-N-acetylmuramoyl-L-alanyl-D-glutamyl-meso-2-6-diaminopimeloyl-D-alanyl-D-alanine ⇌ UDP + Undecaprenyl-diphospho-N-acetylmuramoyl--N-acetylglucosamine-L-ala-D-glu-meso-2-6-diaminopimeloyl-D-ala-D-ala  (cytosol)
   Genes: S7S_RS04830
   KEGG R05032

5. Undecaprenyl-diphospho-N-acetylmuramoyl-(N-acetylglucosamine)- (rxn03409_c0), EC 6.3.1.2
   ATP + NH3 + Undecaprenyl-diphospho-N-acetylmuramoyl--N-acetylglucosamine-L-ala-D-glu-meso-2-6-diaminopimeloyl-D-ala-D-ala → ADP + Phosphate + H+ + Undecaprenyl-diphospho-N-acetylmuramoyl-(N-acetylglucosamine)-L-alanyl-D-glutaminyl-meso-2,6-diaminopimeloyl-D-alanyl-D-alanine  (cytosol)
   Genes: S7S_RS01555 and S7S_RS12285

6. UDP-N-acetyl-D-glucosamine:N-acetyl-alpha-D-muramyl(oyl-L-Ala-gamma-D-Glu-L-Lys-D-Ala-D-Ala)-diphosphoundecaprenol 4-beta-N-acetylglucosaminlytransferase (rxn03933_c0), EC 2.4.1.227
   UDP-N-acetylglucosamine + MurAc(oyl-L-Ala-D-gamma-Glu-L-Lys-D-Ala-D-Ala)-diphospho- undecaprenol ⇌ UDP + Undecaprenyl-diphospho-N-acetylmuramoyl-(N-acetylglucosamine)-L-alanyl-gamma-D-glutamyl-L-lysyl-D-alanyl-D-alanine  (cytosol)
   Genes: S7S_RS04830
   KEGG R05662

7. Undecaprenyl-diphospho-N-acetylmuramoyl-(N-acetylglucosamine)-L-alanyl-gamma-D-glutamyl-L-lysyl-D-alanyl-D-alanine:ammonia ligase (ADP-forming) (rxn03407_c0), EC 6.3.5.-
   ATP + NH3 + Undecaprenyl-diphospho-N-acetylmuramoyl-(N-acetylglucosamine)-L-alanyl-gamma-D-glutamyl-L-lysyl-D-alanyl-D-alanine → ADP + Phosphate + H+ + Undecaprenyl-diphospho-N-acetylmuramoyl-(N-acetylglucosamine)-L-alanyl-D-isoglutaminyl-L-lysyl-D-alanyl-D-alanine  (cytosol)
   Genes: S7S_RS01555 and S7S_RS12285
   KEGG R05030

Genes: S7S_RS04830, S7S_RS04815, S7S_RS01555, S7S_RS12285, S7S_RS12320